One subsystem of bin29.mdl (vicru93/Community-scale-metabolic-modelling-in-AD), a genome-scale metabolic model of an organism or community that the file does not name: 32 reactions and 37 genes.
The model file names no subsystems; reactions are grouped by the subsystem or pathway that their identifiers have in BiGG, VMH, KEGG or MetaCyc, so a group may be only a fragment of its pathway.

reaction | equation | compartment | EC | gene rule | PMID
ATP:cob(I)yrinic acid-a,c-diamide Cobeta-adenosyltransferase | ATP + H+ + Cob(I)yrinate diamide -> Triphosphate + Adenosyl cobyrinate diamide | cytosol | 2.5.1.17 | bin29_SPAdes_re-assembly_contigs.fa_assembly.RAST.CDS.1699 and bin29_SPAdes_re-assembly_contigs.fa_assembly.RAST.CDS.1699_mRNA | -
[c0] | 2 ATP + Reduced-Flavoproteins + 2 Cbi(II) <-> 3 H+ + 2 Triphosphate + 2 Adenosyl cobinamide + Oxidized-Flavoproteins | cytosol | 2.5.1.17 | bin29_SPAdes_re-assembly_contigs.fa_assembly.RAST.CDS.1699 and bin29_SPAdes_re-assembly_contigs.fa_assembly.RAST.CDS.1699_mRNA | -
ATP:cob(I)alamin Co-beta-adenosyltransferase | ATP + Cbl <-> Calomide + Triphosphate | cytosol | 2.5.1.17 | bin29_SPAdes_re-assembly_contigs.fa_assembly.RAST.CDS.1699 and bin29_SPAdes_re-assembly_contigs.fa_assembly.RAST.CDS.1699_mRNA | -
Adenosylcobalamin 5'-phosphate synthase | alpha-Ribazole + Adenosylcobinamide-GDP <-> H+ + GMP + Calomide | cytosol | 2.7.8.26 | bin29_SPAdes_re-assembly_contigs.fa_assembly.RAST.CDS.1139 and bin29_SPAdes_re-assembly_contigs.fa_assembly.RAST.CDS.1139_mRNA | -
Adenosyl cobinamide kinase | ATP + Adenosyl cobinamide -> ADP + H+ + Adenosyl cobinamide phosphate | cytosol | 2.7.1.156 | bin29_SPAdes_re-assembly_contigs.fa_assembly.RAST.CDS.1138 | -
Adenosyl cobinamide phosphate guanyltransferase | GTP + Adenosyl cobinamide phosphate -> PPi + H+ + Adenosylcobinamide-GDP | cytosol | 2.7.7.62 | bin29_SPAdes_re-assembly_contigs.fa_assembly.RAST.CDS.1138 | -
rxn04413 | GTP + Adenosyl cobinamide -> GDP + H+ + Adenosyl cobinamide phosphate | cytosol | 2.7.1.156 | bin29_SPAdes_re-assembly_contigs.fa_assembly.RAST.CDS.1138 | -
adenosylcobyric acid synthase (glutamine-hydrolysing) | 4 H2O + 4 ATP + 4 L-Glutamine + Adenosyl cobyrinate diamide -> 4 ADP + 4 Phosphate + 4 L-Glutamate + 4 H+ + Adenosylcobyric acid | cytosol | 6.3.5.10 | bin29_SPAdes_re-assembly_contigs.fa_assembly.RAST.CDS.1135 and bin29_SPAdes_re-assembly_contigs.fa_assembly.RAST.CDS.1135_mRNA | -
adenosylcobyric acid:(R)-1-aminopropan-2-yl phosphate ligase | ATP + (R)-1-Aminopropan-2-yl phosphate + Adenosylcobyric acid -> ADP + Phosphate + H+ + Adenosyl cobinamide phosphate | cytosol | 6.3.1.10 | bin29_SPAdes_re-assembly_contigs.fa_assembly.RAST.CDS.1136_mRNA and bin29_SPAdes_re-assembly_contigs.fa_assembly.RAST.CDS.1136 | -
adenosylcobyric acid:(R)-1-aminopropan-2-ol ligase (ADP-forming) | ATP + 1-Aminopropan-2-ol + Adenosylcobyric acid -> ADP + Phosphate + H+ + Adenosyl cobinamide | cytosol | 6.3.1.10 | bin29_SPAdes_re-assembly_contigs.fa_assembly.RAST.CDS.1136_mRNA and bin29_SPAdes_re-assembly_contigs.fa_assembly.RAST.CDS.1136 | -
5-aminolevulinate hydro-lyase (adding 5-aminolevulinate and cyclizing; porphobilinogen-forming) | 2 5-Aminolevulinate -> 2 H2O + H+ + Porphobilinogen | cytosol | 4.2.1.24 | bin29_SPAdes_re-assembly_contigs.fa_assembly.RAST.CDS.1558 and bin29_SPAdes_re-assembly_contigs.fa_assembly.RAST.CDS.1558_mRNA | -
porphobilinogen:(4-[2-carboxyethyl]-3-[carboxymethyl]pyrrol-2-yl)methyltransferase (hydrolysing) | H2O + 4 Porphobilinogen -> 4 NH3 + Hydroxymethylbilane | cytosol | 2.5.1.61, 4.3.1.8 | bin29_SPAdes_re-assembly_contigs.fa_assembly.RAST.CDS.1555 and bin29_SPAdes_re-assembly_contigs.fa_assembly.RAST.CDS.1555_mRNA | -
Hydroxymethylbilane hydro-lyase(cyclizing) | Hydroxymethylbilane <-> H2O + UroporphyrinogenIII | cytosol | 4.2.1.75 | bin29_SPAdes_re-assembly_contigs.fa_assembly.RAST.CDS.1556 | -
Uroporphyrinogen-III carboxy-lyase | 4 H+ + UroporphyrinogenIII -> 4 CO2 + CoproporphyrinogenIII | cytosol | 4.1.1.37 | - | -
coproporphyrinogen-III:S-adenosyl-L-methionine oxidoreductase(decarboxylating) | CoproporphyrinogenIII + 2 S-Adenosyl-L-methionine -> 2 CO2 + 2 L-Methionine + ProtoporphyrinogenIX + 2 5'-Deoxyadenosine | cytosol | 1.3.99.22, 1.3.98.3 | - | -
L-threonine-O-3-phosphate carboxy-lyase | H+ + L-Threonine phosphate -> CO2 + (R)-1-Aminopropan-2-yl phosphate | cytosol | 4.1.1.81 | bin29_SPAdes_re-assembly_contigs.fa_assembly.RAST.CDS.1137 and bin29_SPAdes_re-assembly_contigs.fa_assembly.RAST.CDS.1137_mRNA | -
(S)-4-Amino-5-oxopentanoate 4,5-aminomutase | 5-Aminolevulinate <-> L-Glutamate1-semialdehyde | cytosol | 5.4.3.8 | bin29_SPAdes_re-assembly_contigs.fa_assembly.RAST.CDS.1559 and bin29_SPAdes_re-assembly_contigs.fa_assembly.RAST.CDS.1559_mRNA | -
precorrin-8X methylmutase | 2 H+ + Cobalt-precorrin 8 <-> Cobyrinate | cytosol | 5.4.1.2, 5.4.99.60 | bin29_SPAdes_re-assembly_contigs.fa_assembly.RAST.CDS.1544_mRNA and bin29_SPAdes_re-assembly_contigs.fa_assembly.RAST.CDS.1544 | -
S-Adenosyl-L-methionine:1-precorrin-6Y C5,15-methyltransferase (C-12-decarboxylating) | 2 S-Adenosyl-L-methionine + Precorrin 6B -> CO2 + 2 S-Adenosyl-homocysteine + 2 H+ + Precorrin 8 | cytosol | 2.1.1.132 | (bin29_SPAdes_re-assembly_contigs.fa_assembly.RAST.CDS.1547_mRNA and bin29_SPAdes_re-assembly_contigs.fa_assembly.RAST.CDS.1546 and bin29_SPAdes_re-assembly_contigs.fa_assembly.RAST.CDS.1547) or bin29_SPAdes_re-assembly_contigs.fa_assembly.RAST.CDS.1546 | -
cobalt-precorrin-4 methyltransferase | S-Adenosyl-L-methionine + Cobalt-precorrin 4 <-> S-Adenosyl-homocysteine + H+ + Cobalt-precorrin 5 | cytosol | 2.1.1.133 | bin29_SPAdes_re-assembly_contigs.fa_assembly.RAST.CDS.1549_mRNA and bin29_SPAdes_re-assembly_contigs.fa_assembly.RAST.CDS.1549 | -
S-adenosyl-L-methionine:cobalt-precorrin-5B (C1)-methyltransferase | S-Adenosyl-L-methionine + Cobalt-precorrin 5B <-> S-Adenosyl-homocysteine + H+ + Cobalt-precorrin 6 | cytosol | 2.1.1.195 | bin29_SPAdes_re-assembly_contigs.fa_assembly.RAST.CDS.1545 and bin29_SPAdes_re-assembly_contigs.fa_assembly.RAST.CDS.1545_mRNA | -
precorrin-3B C17-methyltransferase | S-Adenosyl-L-methionine + Cobalt-precorrin 3 <-> S-Adenosyl-homocysteine + Cobalt-precorrin 4 | cytosol | 2.1.1.131 | bin29_SPAdes_re-assembly_contigs.fa_assembly.RAST.CDS.1551 and bin29_SPAdes_re-assembly_contigs.fa_assembly.RAST.CDS.1551_mRNA | -
rxn07588 | S-Adenosyl-L-methionine + Cobalt-precorrin 6B <-> S-Adenosyl-homocysteine + H+ + Cobalt-precorrin 7 | cytosol | 2.1.1.-, 2.1.1.132 | bin29_SPAdes_re-assembly_contigs.fa_assembly.RAST.CDS.1546 | -
S-adenosyl-L-methionine:cobalt-factor-II C20-methyltransferase | S-Adenosyl-L-methionine + Cobalt-precorrin 2 <-> S-Adenosyl-homocysteine + H+ + Cobalt-factor III | cytosol | 2.1.1.151 | bin29_SPAdes_re-assembly_contigs.fa_assembly.RAST.CDS.1548 and bin29_SPAdes_re-assembly_contigs.fa_assembly.RAST.CDS.1548_mRNA | -
cobalt-precorrin 5A acylhydrolase | H2O + Cobalt-precorrin 5 <-> Acetaldehyde + Cobalt-precorrin 5B | cytosol | 3.7.1.12 | bin29_SPAdes_re-assembly_contigs.fa_assembly.RAST.CDS.1550_mRNA and bin29_SPAdes_re-assembly_contigs.fa_assembly.RAST.CDS.1550 | -
ATP:cobinamide Cobeta-adenosyltransferase | ATP + H+ + Cobinamide -> Triphosphate + Adenosyl cobinamide | cytosol | 2.5.1.17 | bin29_SPAdes_re-assembly_contigs.fa_assembly.RAST.CDS.1699 and bin29_SPAdes_re-assembly_contigs.fa_assembly.RAST.CDS.1699_mRNA | -
Nicotinate-nucleotide:dimethylbenzimidazole phospho-D-ribosyltransferase | Nicotinate ribonucleotide + Dimethylbenzimidazole <-> H+ + Niacin + alpha-Ribazole 5'-phosphate | cytosol | 2.4.2.21 | bin29_SPAdes_re-assembly_contigs.fa_assembly.RAST.CDS.1096_mRNA and bin29_SPAdes_re-assembly_contigs.fa_assembly.RAST.CDS.1096 | -
alpha-ribazole 5-phosphate phosphatase | H2O + alpha-Ribazole 5'-phosphate -> Phosphate + alpha-Ribazole | cytosol | 3.1.3.73 | - | -
S-Adenosyl-L-methionine:uroporphyrin-III C-methyltransferase | NAD + Precorrin 2 -> NADH + 2 H+ + Sirohydrochlorin | cytosol | 1.3.1.76 | - | -
sirohydrochlorin cobalt-lyase | Co2+ + Sirohydrochlorin <-> 2 H+ + Cobalt-precorrin 2 | cytosol | 4.99.1.3 | bin29_SPAdes_re-assembly_contigs.fa_assembly.RAST.CDS.1543 and bin29_SPAdes_re-assembly_contigs.fa_assembly.RAST.CDS.1543_mRNA | -
S-Adenosyl-L-methionine:uroporphyrin-III C-methyltransferase | Sirohydrochlorin + Fe2+ -> 2 H+ + Siroheme | cytosol | 4.99.1.4 | - | -
protoheme ferro-lyase (protoporphyrin-forming) | Protoporphyrin + Fe2+ -> Heme + 2 H+ | cytosol | 4.99.1.1 | - | -

Genes: bin29_SPAdes_re-assembly_contigs.fa_assembly.RAST.CDS.1549_mRNA, bin29_SPAdes_re-assembly_contigs.fa_assembly.RAST.CDS.1549, bin29_SPAdes_re-assembly_contigs.fa_assembly.RAST.CDS.1136_mRNA, bin29_SPAdes_re-assembly_contigs.fa_assembly.RAST.CDS.1136, bin29_SPAdes_re-assembly_contigs.fa_assembly.RAST.CDS.1555, bin29_SPAdes_re-assembly_contigs.fa_assembly.RAST.CDS.1555_mRNA, bin29_SPAdes_re-assembly_contigs.fa_assembly.RAST.CDS.1556, bin29_SPAdes_re-assembly_contigs.fa_assembly.RAST.CDS.1699, bin29_SPAdes_re-assembly_contigs.fa_assembly.RAST.CDS.1699_mRNA, bin29_SPAdes_re-assembly_contigs.fa_assembly.RAST.CDS.1558, bin29_SPAdes_re-assembly_contigs.fa_assembly.RAST.CDS.1558_mRNA, bin29_SPAdes_re-assembly_contigs.fa_assembly.RAST.CDS.1137, bin29_SPAdes_re-assembly_contigs.fa_assembly.RAST.CDS.1137_mRNA, bin29_SPAdes_re-assembly_contigs.fa_assembly.RAST.CDS.1138, bin29_SPAdes_re-assembly_contigs.fa_assembly.RAST.CDS.1559, bin29_SPAdes_re-assembly_contigs.fa_assembly.RAST.CDS.1559_mRNA, bin29_SPAdes_re-assembly_contigs.fa_assembly.RAST.CDS.1135, bin29_SPAdes_re-assembly_contigs.fa_assembly.RAST.CDS.1135_mRNA, bin29_SPAdes_re-assembly_contigs.fa_assembly.RAST.CDS.1544_mRNA, bin29_SPAdes_re-assembly_contigs.fa_assembly.RAST.CDS.1544, bin29_SPAdes_re-assembly_contigs.fa_assembly.RAST.CDS.1550_mRNA, bin29_SPAdes_re-assembly_contigs.fa_assembly.RAST.CDS.1550, bin29_SPAdes_re-assembly_contigs.fa_assembly.RAST.CDS.1547_mRNA, bin29_SPAdes_re-assembly_contigs.fa_assembly.RAST.CDS.1546, bin29_SPAdes_re-assembly_contigs.fa_assembly.RAST.CDS.1547, bin29_SPAdes_re-assembly_contigs.fa_assembly.RAST.CDS.1543, bin29_SPAdes_re-assembly_contigs.fa_assembly.RAST.CDS.1543_mRNA, bin29_SPAdes_re-assembly_contigs.fa_assembly.RAST.CDS.1545, bin29_SPAdes_re-assembly_contigs.fa_assembly.RAST.CDS.1545_mRNA, bin29_SPAdes_re-assembly_contigs.fa_assembly.RAST.CDS.1139, bin29_SPAdes_re-assembly_contigs.fa_assembly.RAST.CDS.1139_mRNA, bin29_SPAdes_re-assembly_contigs.fa_assembly.RAST.CDS.1096_mRNA, bin29_SPAdes_re-assembly_contigs.fa_assembly.RAST.CDS.1096, bin29_SPAdes_re-assembly_contigs.fa_assembly.RAST.CDS.1551, bin29_SPAdes_re-assembly_contigs.fa_assembly.RAST.CDS.1551_mRNA, bin29_SPAdes_re-assembly_contigs.fa_assembly.RAST.CDS.1548, bin29_SPAdes_re-assembly_contigs.fa_assembly.RAST.CDS.1548_mRNA

Subsystem: Porphyrin and chlorophyll metabolism